Glycerophospholipid metabolism in Staphylococcus epidermidis A487 (part 1 of 2)
Subsystem of AGORA2 Staphylococcus epidermidis A487, a genome-scale metabolic model of Staphylococcus epidermidis A487, version 2.01. It holds 159 reactions and 23 genes.

- 14-methyl-hexa-decanoyl-ACP + CoA ⇌ acyl carrier protein + fa12coa,Anteiso-C17:0 CoA Anteisoheptadecanoyl-CoA in the cytosol. 14-methyl-hexa-decanoyl-ACP[acyl-carrier-protein] transferase (EC 2.3.1.180), encoded by SEA486_RS03945.
- 2-methylbutanoyl-CoA(4-) + acyl carrier protein ⇌ 2-methylbutanoyl-ACP,2-methylbutyryl-ACP + CoA in the cytosol. 2-methylbutanoyl-CoA[acyl-carrier-protein] transferase (EC 2.3.1.180), encoded by SEA486_RS03945.
- 12-methyl-tetra-decanoyl-ACP + CoA ⇌ acyl carrier protein + fa4coa,Anteiso-C15:0 CoA Anteisopentadecanoyl-CoA in the cytosol. 12-methyl-tetra-decanoyl-ACP[acyl-carrier-protein] transferase (EC 2.3.1.180), encoded by SEA486_RS03945.
- acyl carrier protein + isobutyryl-CoA(4-) ⇌ 2-methylpropionyl-ACP,isobutyryl-ACP + CoA in the cytosol. 2-methylpropionyl-CoA[acyl-carrier-protein] transferase (EC 2.3.1.180), encoded by SEA486_RS03945.
- 14-methyl-pentadecanoyl-ACP + CoA ⇌ acyl carrier protein + fa6coa,Iso-C16:0 CoA Isohexadecanoyl-CoA in the cytosol. 14-methyl-pentadecanoyl-ACP[acyl-carrier-protein] transferase (EC 2.3.1.180), encoded by SEA486_RS03945.
- 15-methyl-hexa-decanoyl-ACP + CoA ⇌ acyl carrier protein + fa11coa, Iso-C17:0 CoA Isoheptadecanoyl-CoA in the cytosol. 15-methyl-hexa-decanoyl-ACP[acyl-carrier-protein] transferase (EC 2.3.1.180), encoded by SEA486_RS03945.
- 13-methyl-tetra-decanoyl-ACP + CoA ⇌ acyl carrier protein + fa3coa,Iso-C15:0 CoA Isopentadecanoyl-CoA in the cytosol. 13-methyl-tetra-decanoyl-ACP[acyl-carrier-protein] transferase (EC 2.3.1.180), encoded by SEA486_RS03945.
- 12-methyl-tridecanoyl-ACP + CoA ⇌ acyl carrier protein + fa1coa,Iso-C14:0 CoA Isotetradecanoyl-CoA in the cytosol. 12-methyl-tridecanoyl-ACP[acyl-carrier-protein] transferase (EC 2.3.1.180), encoded by SEA486_RS03945.
- acyl carrier protein + Isovaleryl-CoA ⇌ 3-methylbutanoyl-ACP,isovaleryl-ACP + CoA in the cytosol. 3-methylbutanoyl-CoA[acyl-carrier-protein] transferase (EC 2.3.1.180), encoded by SEA486_RS03945.
- CoA + Palmitoyl-ACP (n-C16:0ACP) ⇌ acyl carrier protein + Palmitoyl-CoA (n-C16:0CoA) in the cytosol. hexadecanoyl-ACP[acyl-carrier-protein] transferase (EC 2.3.1.180), encoded by SEA486_RS03945.
- CoA + Octadecanoyl-ACP (n-C18:0ACP) ⇌ acyl carrier protein + Stearoyl-CoA (n-C18:0CoA) in the cytosol. stearyl-ACP[acyl-carrier-protein] transferase (EC 2.3.1.180), encoded by SEA486_RS03945.
- CoA + Myristoyl-ACP (n-C14:0ACP) ⇌ acyl carrier protein + Tetradecanoyl-CoA (n-C14:0CoA) in the cytosol. tetradecanoyl-ACP[acyl-carrier-protein] transferase (EC 2.3.1.180), encoded by SEA486_RS03945.
- 1-tetradecanoyl-sn-glycerol 3-phosphate + Tetradecanoyl-CoA (n-C14:0CoA) → CoA + 1,2-ditetradecanoyl-sn-glycerol 3-phosphate in the cytosol. myristoyl-1-acylglycerol-3-phosphate O-acyltransferase (EC 2.3.1.51), encoded by SEA486_RS06270.
- CTP + H+ + 1,2-ditetradecanoyl-sn-glycerol 3-phosphate → CDP-1,2-ditetradecanoylglycerol + Diphosphate in the cytosol. CDP-diacylglycerol synthetase (n-C14:0) (EC 2.7.7.41), encoded by SEA486_RS04095.
- CDP-1,2-ditetradecanoylglycerol + Glycerol 3-phosphate → CMP + H+ + Phosphatidylglycerophosphate (ditetradecanoyl, n-C14:0) in the cytosol. Phosphatidylglycerol synthase (n-C14:0) (EC 2.7.8.5), encoded by SEA486_RS04205.
- 1-octadecanoyl-sn-glycerol 3-phosphate + Stearoyl-CoA (n-C18:0CoA) → CoA + 1,2-dioctadecanoyl-sn-glycerol 3-phosphate in the cytosol. stearoyl-1-acylglycerol-3-phosphate O-acyltransferase (EC 2.3.1.51), encoded by SEA486_RS06270.
- CTP + H+ + 1,2-dioctadecanoyl-sn-glycerol 3-phosphate → CDP-1,2-dioctadecanoylglycerol + Diphosphate in the cytosol. CDP-diacylglycerol synthetase (n-C18:0) (EC 2.7.7.41), encoded by SEA486_RS04095.
- CDP-1,2-dioctadecanoylglycerol + Glycerol 3-phosphate → CMP + H+ + Phosphatidylglycerophosphate (dioctadecanoyl, n-C18:0) in the cytosol. Phosphatidylglycerol synthase (n-C18:0) (EC 2.7.8.5), encoded by SEA486_RS04205.
- H2O + Phosphatidylglycerophosphate (dioctadecanoyl, n-C18:0) → Phosphatidylglycerol (dioctadecanoyl, n-C18:0) + phosphate in the cytosol. phosphatidylglycerol phosphate phosphatase (n-C18:0) (EC 3.1.3.27), no gene assigned.
- 2 Phosphatidylglycerol (dioctadecanoyl, n-C18:0) ⇌ cardiolipin (tetraoctadecanoyl, n-C18:0) + Glycerol in the cytosol. stearoyl-cardiolipin synthase (EC 2.7.8.-), encoded by SEA486_RS07735 or SEA486_RS04365.
- 2 Phosphatidylglycerol (ditetradecanoyl, n-C14:0) ⇌ cardiolipin (tetratetradecanoyl, n-C14:0) + Glycerol in the cytosol. myristoyl-cardiolipin synthase (EC 2.7.8.-), encoded by SEA486_RS04365 or SEA486_RS07735.
- 2 Phosphatidylglycerol (dihexadecanoyl, n-C16:0) ⇌ cardiolipin (tetrahexadecanoyl, n-C16:0) + Glycerol in the cytosol. palmitoyl-cardiolipin synthase (EC 2.7.8.-), encoded by SEA486_RS04365 or SEA486_RS07735.
- 2 Phosphatidylglycerol (12-methyl-tetradecanoyl, anteiso-C15) ⇌ cardiolipin (12-methyl-tetradecanoyl, anteiso-C15) + Glycerol in the cytosol. anteisopentadecanoyl-cardiolipin synthase (EC 2.7.8.-), encoded by SEA486_RS07735 or SEA486_RS04365.
- 2 Phosphatidylglycerol (14-methyl-hexadecanoyl, anteiso-C17) ⇌ cardiolipin (14-methyl-hexadecanoyl, anteiso-C17) + Glycerol in the cytosol. anteisoheptadecanoyl-cardiolipin synthase (EC 2.7.8.-), encoded by SEA486_RS04365 or SEA486_RS07735.
- 2 Phosphatidylglycerol (12-methyltridecanoyl, iso-C14) ⇌ cardiolipin (12-methyl-tridecanoyl, iso-C14) + Glycerol in the cytosol. isotetradecanoyl-cardiolipin synthase (EC 2.7.8.-), encoded by SEA486_RS04365 or SEA486_RS07735.
- 2 Phosphatidylglycerol (13-methyltetradecanoyl, iso-C15) ⇌ cardiolipin (13-methyl-tetradecanoyl, iso-C15) + Glycerol in the cytosol. isopentadecanoyl-cardiolipin synthase (EC 2.7.8.-), encoded by SEA486_RS04365 or SEA486_RS07735.
- 2 Phosphatidylglycerol (14-methylpentadecanoyl, iso-C16) ⇌ cardiolipin (14-methyl-pentadecanoyl, iso-C16) + Glycerol in the cytosol. isohexadecanoyl-cardiolipin synthase (EC 2.7.8.-), encoded by SEA486_RS07735 or SEA486_RS04365.
- 2 Phosphatidylglycerol (15-methyl-hexadecanoyl, iso-C17) ⇌ cardiolipin (15-methyl-hexadecanoyl, iso-C17) + Glycerol in the cytosol. isoheptadecanoyl-cardiolipin synthase (EC 2.7.8.-), encoded by SEA486_RS07735 or SEA486_RS04365.
- ATP + Glycerol → ADP + Glycerol 3-phosphate + H+ in the cytosol. Glycerol Kinase (EC 2.7.1.30), encoded by SEA486_RS04290.
- Dodecanoyl-ACP (n-C12:0ACP) + Glycerol 3-phosphate → 1-acyl-sn-glycerol 3-phosphate(2-) + acyl carrier protein in the cytosol. glycerol-3-phosphate acyltransferase (C12:0) (EC 2.3.1.15), encoded by SEA486_RS04550 and SEA486_RS03940.
- 1-acyl-sn-glycerol 3-phosphate(2-) + Dodecanoyl-ACP (n-C12:0ACP) → acyl carrier protein + 1,2-didodecanoyl-sn-glycerol 3-phosphate in the cytosol. 1-tetradecanoyl-sn-glycerol 3-phosphate O-acyltransferase (n-C12:0) (EC 2.3.1.51), encoded by SEA486_RS06270.
- CTP + H+ + 1,2-didodecanoyl-sn-glycerol 3-phosphate → CDP-1,2-didodecanoylglycerol + Diphosphate in the cytosol. CDP-diacylglycerol synthetase (n-C12:0) (EC 2.7.7.41), encoded by SEA486_RS04095.
- CDP-1,2-didodecanoylglycerol + Glycerol 3-phosphate → CMP + H+ + Phosphatidylglycerophosphate (didodecanoyl, n-C12:0) in the cytosol. Phosphatidylglycerol synthase (n-C12:0) (EC 2.7.8.5), encoded by SEA486_RS04205.
- 1-acyl-sn-glycerol 3-phosphate(2-) + H2O → laurate + Glycerol 3-phosphate + H+ in the cytosol. Lysophospholipase L1 (2-acylglycerophosphotidate, n-C12:0) (EC 3.1.1.5), encoded by SEA486_RS10950 or SEA486_RS04300 or SEA486_RS06460.
- Glycerol 3-phosphate + Myristoyl-ACP (n-C14:0ACP) → 1-tetradecanoyl-sn-glycerol 3-phosphate + acyl carrier protein in the cytosol. glycerol-3-phosphate acyltransferase (C14:0) (EC 2.3.1.15), encoded by SEA486_RS04550 and SEA486_RS03940.
- 1-tetradecanoyl-sn-glycerol 3-phosphate + Myristoyl-ACP (n-C14:0ACP) → acyl carrier protein + 1,2-ditetradecanoyl-sn-glycerol 3-phosphate in the cytosol. 1-tetradecanoyl-sn-glycerol 3-phosphate O-acyltransferase (n-C14:0) (EC 2.3.1.51), encoded by SEA486_RS06270.
- 1-tetradecanoyl-sn-glycerol 3-phosphate + H2O → Glycerol 3-phosphate + H+ + tetradecanoate (n-C14:0) in the cytosol. Lysophospholipase L1 (2-acylglycerophosphotidate, n-C14:0) (EC 3.1.1.5), encoded by SEA486_RS06460 or SEA486_RS04300 or SEA486_RS10950.
- Glycerol 3-phosphate + cis-tetradec-7-enoyl-[acyl-carrier protein] (n-C14:1) → 1-tetradec-7-enoyl-sn-glycerol 3-phosphate + acyl carrier protein in the cytosol. glycerol-3-phosphate acyltransferase (C14:1) (EC 2.3.1.15), encoded by SEA486_RS04550 and SEA486_RS03940.
- 1-tetradec-7-enoyl-sn-glycerol 3-phosphate + cis-tetradec-7-enoyl-[acyl-carrier protein] (n-C14:1) → acyl carrier protein + 1,2-ditetradec-7-enoyl-sn-glycerol 3-phosphate in the cytosol. 1-tetradec-7-enoyl-sn-glycerol 3-phosphate O-acyltransferase (n-C14:1) (EC 2.3.1.51), encoded by SEA486_RS06270.
- CTP + H+ + 1,2-ditetradec-7-enoyl-sn-glycerol 3-phosphate → CDP-1,2-ditetradec-7-enoylglycerol + Diphosphate in the cytosol. CDP-diacylglycerol synthetase (n-C14:1) (EC 2.7.7.41), encoded by SEA486_RS04095.
- CDP-1,2-ditetradec-7-enoylglycerol + Glycerol 3-phosphate → CMP + H+ + Phosphatidylglycerophosphate (ditetradec-7-enoyl, n-C14:1) in the cytosol. Phosphatidylglycerol synthase (n-C14:1) (EC 2.7.8.5), encoded by SEA486_RS04205.
- 1-tetradec-7-enoyl-sn-glycerol 3-phosphate + H2O → Glycerol 3-phosphate + H+ + tetradecenoate (n-C14:1) in the cytosol. Lysophospholipase L1 (2-acylglycerophosphotidate, n-C14:1) (EC 3.1.1.5), encoded by SEA486_RS10950 or SEA486_RS06460 or SEA486_RS04300.
- Glycerol 3-phosphate + Palmitoyl-ACP (n-C16:0ACP) → 1-hexadecanoyl-sn-glycerol 3-phosphate + acyl carrier protein in the cytosol. glycerol-3-phosphate acyltransferase (C16:0) (EC 2.3.1.15), encoded by SEA486_RS04550 and SEA486_RS03940.
- 1-hexadecanoyl-sn-glycerol 3-phosphate + Palmitoyl-CoA (n-C16:0CoA) → CoA + 1,2-dihexadecanoyl-sn-glycerol 3-phosphate in the cytosol. palmitoyl-1-acylglycerol-3-phosphate O-acyltransferase (EC 2.3.1.51), encoded by SEA486_RS06270.
- CTP + H+ + 1,2-dihexadecanoyl-sn-glycerol 3-phosphate → CDP-1,2-dihexadecanoylglycerol + Diphosphate in the cytosol. CDP-diacylglycerol synthetase (n-C16:0) (EC 2.7.7.41), encoded by SEA486_RS04095.
- CDP-1,2-dihexadecanoylglycerol + Glycerol 3-phosphate → CMP + H+ + Phosphatidylglycerophosphate (dihexadecanoyl, n-C16:0) in the cytosol. Phosphatidylglycerol synthase (n-C16:0) (EC 2.7.8.5), encoded by SEA486_RS04205.
- 1-hexadecanoyl-sn-glycerol 3-phosphate + Palmitoyl-ACP (n-C16:0ACP) → acyl carrier protein + 1,2-dihexadecanoyl-sn-glycerol 3-phosphate in the cytosol. 1-hexadecanoyl-sn-glycerol 3-phosphate O-acyltransferase (n-C16:0) (EC 2.3.1.51), encoded by SEA486_RS06270.
- 1-hexadecanoyl-sn-glycerol 3-phosphate + H2O → Glycerol 3-phosphate + H+ + Hexadecanoate (n-C16:0) in the cytosol. Lysophospholipase L1 (2-acylglycerophosphotidate, n-C16:0) (EC 3.1.1.5), encoded by SEA486_RS10950 or SEA486_RS04300 or SEA486_RS06460.
- Glycerol 3-phosphate + cis-hexadec-9-enoyl-[acyl-carrier protein] (n-C16:1) → 1-hexadec-9-enoyl-sn-glycerol 3-phosphate + acyl carrier protein in the cytosol. glycerol-3-phosphate acyltransferase (C16:1) (EC 2.3.1.15), encoded by SEA486_RS04550 and SEA486_RS03940.
- 1-hexadec-9-enoyl-sn-glycerol 3-phosphate + cis-hexadec-9-enoyl-[acyl-carrier protein] (n-C16:1) → acyl carrier protein + 1,2-dihexadec-9-enoyl-sn-glycerol 3-phosphate in the cytosol. 1-hexadec-7-enoyl-sn-glycerol 3-phosphate O-acyltransferase (n-C16:1) (EC 2.3.1.51), encoded by SEA486_RS06270.
- CTP + H+ + 1,2-dihexadec-9-enoyl-sn-glycerol 3-phosphate → CDP-1,2-dihexadec-9-enoylglycerol + Diphosphate in the cytosol. CDP-diacylglycerol synthetase (n-C16:1) (EC 2.7.7.41), encoded by SEA486_RS04095.
- CDP-1,2-dihexadec-9-enoylglycerol + Glycerol 3-phosphate → CMP + H+ + Phosphatidylglycerophosphate (dihexadec-9-enoyl, n-C16:1) in the cytosol. Phosphatidylglycerol synthase (n-C16:1) (EC 2.7.8.5), encoded by SEA486_RS04205.
- 1-hexadec-9-enoyl-sn-glycerol 3-phosphate + H2O → Glycerol 3-phosphate + H+ + Hexadecenoate (n-C16:1) in the cytosol. Lysophospholipase L1 (2-acylglycerophosphotidate, n-C16:1) (EC 3.1.1.5), encoded by SEA486_RS06460 or SEA486_RS04300 or SEA486_RS10950.
- Glycerol 3-phosphate + Octadecanoyl-ACP (n-C18:0ACP) → 1-octadecanoyl-sn-glycerol 3-phosphate + acyl carrier protein in the cytosol. glycerol-3-phosphate acyltransferase (C18:0) (EC 2.3.1.15), encoded by SEA486_RS04550 and SEA486_RS03940.
- 1-octadecanoyl-sn-glycerol 3-phosphate + Octadecanoyl-ACP (n-C18:0ACP) → acyl carrier protein + 1,2-dioctadecanoyl-sn-glycerol 3-phosphate in the cytosol. 1-octadecanoyl-sn-glycerol 3-phosphate O-acyltransferase (n-C18:0) (EC 2.3.1.51), encoded by SEA486_RS06270.
- 1-octadecanoyl-sn-glycerol 3-phosphate + H2O → Glycerol 3-phosphate + H+ + octadecanoate (n-C18:0) in the cytosol. Lysophospholipase L1 (2-acylglycerophosphotidate, n-C18:0) (EC 3.1.1.5), encoded by SEA486_RS06460 or SEA486_RS04300 or SEA486_RS10950.
- Glycerol 3-phosphate + cis-octadec-11-enoyl-[acyl-carrier protein] (n-C18:1) → 1-octadec-11-enoyl-sn-glycerol 3-phosphate + acyl carrier protein in the cytosol. glycerol-3-phosphate acyltransferase (C18:1) (EC 2.3.1.15), encoded by SEA486_RS04550 and SEA486_RS03940.
- 1-octadec-11-enoyl-sn-glycerol 3-phosphate + cis-octadec-11-enoyl-[acyl-carrier protein] (n-C18:1) → acyl carrier protein + 1,2-dioctadec-11-enoyl-sn-glycerol 3-phosphate in the cytosol. 1-octadec-7-enoyl-sn-glycerol 3-phosphate O-acyltransferase (n-C18:1) (EC 2.3.1.51), encoded by SEA486_RS06270.
- CTP + H+ + 1,2-dioctadec-11-enoyl-sn-glycerol 3-phosphate → CDP-1,2-dioctadec-11-enoylglycerol + Diphosphate in the cytosol. CDP-diacylglycerol synthetase (n-C18:1) (EC 2.7.7.41), encoded by SEA486_RS04095.
- CDP-1,2-dioctadec-11-enoylglycerol + Glycerol 3-phosphate → CMP + H+ + Phosphatidylglycerophosphate (dioctadec-11-enoyl, n-C18:1) in the cytosol. Phosphatidylglycerol synthase (n-C18:1) (EC 2.7.8.5), encoded by SEA486_RS04205.
- 1-octadec-11-enoyl-sn-glycerol 3-phosphate + H2O → Glycerol 3-phosphate + H+ + octadecenoate (n-C18:1) in the cytosol. Lysophospholipase L1 (2-acylglycerophosphotidate, n-C18:1) (EC 3.1.1.5), encoded by SEA486_RS06460 or SEA486_RS04300 or SEA486_RS10950.
- fa4coa,Anteiso-C15:0 CoA Anteisopentadecanoyl-CoA + Glycerol 3-phosphate + H+ → 1-anteisopentadecanoyl-sn-glycerol 3-phosphate (12-methyl-tetradecanoyl, anteiso-C15) + CoA in the cytosol. anteisopentadecanoyl-glycerol-3-phosphate O-acyltransferase (EC 2.3.1.15), encoded by SEA486_RS04550 and SEA486_RS03940.
- 1-anteisopentadecanoyl-sn-glycerol 3-phosphate (12-methyl-tetradecanoyl, anteiso-C15) + fa4coa,Anteiso-C15:0 CoA Anteisopentadecanoyl-CoA → CoA + H+ + 1,2-dianteisopentadecanoyl-sn-glycerol 3-phosphate (12-methyl-tetradecanoyl, anteiso-C15) in the cytosol. anteisopentadecanoyl-1-acylglycerol-3-phosphate O-acyltransferase (EC 2.3.1.51), encoded by SEA486_RS06270.
- CTP + H+ + 1,2-dianteisopentadecanoyl-sn-glycerol 3-phosphate (12-methyl-tetradecanoyl, anteiso-C15) → CDP-1,2-dianteisopentadecanoylglycerol (12-methyl-tetradecanoyl, anteiso-C15) + Diphosphate in the cytosol. anteisopentadecanoyl-phosphatidate cytidylyltransferase (EC 2.7.7.41), encoded by SEA486_RS04095.
- CDP-1,2-dianteisopentadecanoylglycerol (12-methyl-tetradecanoyl, anteiso-C15) + Glycerol 3-phosphate → CMP + H+ + Phosphatidylglycerophosphate (12-methyl-tetradecanoyl, anteiso-C15) in the cytosol. anteisopentadecanoyl-CDPdiacylglycerolsn-glycerol-3-phosphate 3-phosphatidyltransferase (EC 2.7.8.5), encoded by SEA486_RS04205.
- fa12coa,Anteiso-C17:0 CoA Anteisoheptadecanoyl-CoA + Glycerol 3-phosphate → 1-anteisoheptadecanoyl-sn-glycerol 3-phosphate (14-methyl-hexadecanoyl, anteiso-C17) + CoA in the cytosol. anteisoheptadecanoyl-glycerol-3-phosphate O-acyltransferase (EC 2.3.1.15), encoded by SEA486_RS04550 and SEA486_RS03940.
- 1-anteisoheptadecanoyl-sn-glycerol 3-phosphate (14-methyl-hexadecanoyl, anteiso-C17) + fa12coa,Anteiso-C17:0 CoA Anteisoheptadecanoyl-CoA → CoA + 1,2-dianteisoheptadecanoyl-sn-glycerol 3-phosphate (14-methyl-hexadecanoyl, anteiso-C17) in the cytosol. anteisoheptadecanoyl-1-acylglycerol-3-phosphate O-acyltransferase (EC 2.3.1.51), encoded by SEA486_RS06270.
- CTP + H+ + 1,2-dianteisoheptadecanoyl-sn-glycerol 3-phosphate (14-methyl-hexadecanoyl, anteiso-C17) → CDP-1,2-dianteisoheptadecanoylglycerol (14-methyl-hexadecanoyl, anteiso-C17) + Diphosphate in the cytosol. anteisoheptadecanoyl-phosphatidate cytidylyltransferase (EC 2.7.7.41), encoded by SEA486_RS04095.
- CDP-1,2-dianteisoheptadecanoylglycerol (14-methyl-hexadecanoyl, anteiso-C17) + Glycerol 3-phosphate → CMP + H+ + Phosphatidylglycerophosphate (14-methyl-hexadecanoyl, anteiso-C17) in the cytosol. anteisoheptadecanoyl-CDPdiacylglycerolsn-glycerol-3-phosphate 3-phosphatidyltransferase (EC 2.7.8.5), encoded by SEA486_RS04205.
- H2O + Phosphatidylglycerophosphate (14-methyl-hexadecanoyl, anteiso-C17) → Phosphatidylglycerol (14-methyl-hexadecanoyl, anteiso-C17) + phosphate in the cytosol. anteisoheptadecanoyl-Phosphatidylglycerophosphate phosphohydrolase (EC 3.1.3.27), no gene assigned.
- CDP-1,2-dianteisoheptadecanoylglycerol (14-methyl-hexadecanoyl, anteiso-C17) + L-serine → CMP + H+ + Phosphatidylserine (14-methyl-hexadecanoyl, anteiso-C17) in the cytosol. anteisoheptadecanoyl-CDPdiacylglycerol-serine O-phosphatidyltransferase (EC 2.7.8.8), no gene assigned.
- H+ + Phosphatidylserine (14-methyl-hexadecanoyl, anteiso-C17) → CO2 + Phosphatidylethanolamine (14-methyl-hexadecanoyl, anteiso-C17) in the cytosol. anteisoheptadecanoyl-phosphatidylserine decarboxylase (EC 4.1.1.65), no gene assigned.
- H2O + 1,2-dianteisoheptadecanoyl-sn-glycerol 3-phosphate (14-methyl-hexadecanoyl, anteiso-C17) → 1,2-Dianteisoheptadecanoyl-sn-glycerol + phosphate in the cytosol. anteisoheptadecanoyl-phosphatidic acid phosphatase (EC 3.1.3.4), no gene assigned.
- 1,2-Dianteisoheptadecanoyl-sn-glycerol + UDPglucose ⇌ H+ + Monoglucosyl-1,2 dianteisoheptadecanoylglycerol + UDP in the cytosol. anteisoheptadecanoyl-UDP-glucosyltransferase (monoglucosyl), encoded by SEA486_RS03060.
- Monoglucosyl-1,2 dianteisoheptadecanoylglycerol + UDPglucose ⇌ Diglucosyl-1,2 dianteisoheptadecanoylglycerol + H+ + UDP in the cytosol. anteisoheptadecanoyl-UDP-glucosyltransferase (diglucosyl), encoded by SEA486_RS03060.
- 1,2-Dianteisoheptadecanoyl-sn-glycerol + ATP → ADP + H+ + 1,2-dianteisoheptadecanoyl-sn-glycerol 3-phosphate (14-methyl-hexadecanoyl, anteiso-C17) in the cytosol. anteisoheptadecanoyl-Diacylglycerol kinase (EC 2.7.1.107), encoded by SEA486_RS05550.
- Glycerol 3-phosphate + H+ + fa1coa,Iso-C14:0 CoA Isotetradecanoyl-CoA → 1-isotetradecanoyl-sn-glycerol 3-phosphate (12-methyl-tridecanoyl, iso-C14) + CoA in the cytosol. isotetradecanoyl-glycerol-3-phosphate O-acyltransferase (EC 2.3.1.15), encoded by SEA486_RS03940 and SEA486_RS04550.
- 1-isotetradecanoyl-sn-glycerol 3-phosphate (12-methyl-tridecanoyl, iso-C14) + fa1coa,Iso-C14:0 CoA Isotetradecanoyl-CoA → CoA + H+ + 1,2-diisotetradecanoyl-sn-glycerol 3-phosphate (12-methyl-tridecanoyl, iso-C14) in the cytosol. isotetradecanoyl-1-acylglycerol-3-phosphate O-acyltransferase (EC 2.3.1.51), encoded by SEA486_RS06270.
- CTP + H+ + 1,2-diisotetradecanoyl-sn-glycerol 3-phosphate (12-methyl-tridecanoyl, iso-C14) → CDP-1,2-diisotetradecanoylglycerol (12-methyl-tridecanoyl, iso-C14) + Diphosphate in the cytosol. isotetradecanoyl-phosphatidate cytidylyltransferase (EC 2.7.7.41), encoded by SEA486_RS04095.
- CDP-1,2-diisotetradecanoylglycerol (12-methyl-tridecanoyl, iso-C14) + Glycerol 3-phosphate → CMP + H+ + Phosphatidylglycerophosphate (12-methyltridecanoyl, iso-C14) in the cytosol. isotetradecanoyl-CDPdiacylglycerolsn-glycerol-3-phosphate 3-phosphatidyltransferase (EC 2.7.8.5), encoded by SEA486_RS04205.
- Glycerol 3-phosphate + H+ + fa3coa,Iso-C15:0 CoA Isopentadecanoyl-CoA → 1-isopentadecanoyl-sn-glycerol 3-phosphate (13-methyl-tetradecanoyl, iso-C15) + CoA in the cytosol. isopentadecanoyl-glycerol-3-phosphate O-acyltransferase (EC 2.3.1.15), encoded by SEA486_RS03940 and SEA486_RS04550.